SRR9205619.asm1 (Gibbons-Lab/2021_microbiome_course_data), a genome-scale metabolic model of an organism or community that the file does not name: subsystems with one or two reactions
The model file names no subsystems; reactions are grouped by the subsystem or pathway that their identifiers have in BiGG, VMH, KEGG or MetaCyc, so a group may be only a fragment of its pathway.

- H+ + L-Lactaldehyde + NADPH ⇌ 1,3-Propanediol + NADP+ in the cytosol. 1,3-propanediol dehydrogenase, encoded by k141_3128_16.
Subsystem: Alternate Carbon

- 2-Oxoglutarate + H+ + Isochorismate ⇌ 2-Succinyl-6-hydroxy-2,4-cyclohexadiene-1-carboxylate + CO2 + Pyruvate in the cytosol. 2 succinyl 6 hydroxy 2 4 cyclohexadiene 1 carboxylate synthase (EC 2.2.1.9, 2.5.1.64, 4.1.1.71, 4.1.3.-, 4.2.99.20), encoded by k141_2182_2.
- All-trans-Heptaprenyl diphosphate + Isopentenyl diphosphate → All-trans-Octaprenyl diphosphate + Diphosphate in the cytosol. R05611, encoded by k141_258_3.
Subsystem: Ubiquinone and other terpenoid-quinone biosynthesis

- 2-Oxoglutarate + Beta-Alanine ⇌ L-Glutamate + Malonate semialdehyde in the cytosol. 3-Aminopropanoate 2-oxoglutarate aminotransferase, encoded by k141_2207_1.
Subsystem: Alanine, aspartate and glutamate metabolism

- CoA + 3-Oxoadipyl-CoA → Acetyl-CoA + Succinyl-CoA in the cytosol. 3-oxoadipyl-CoA thiolase (EC 2.3.1.16, 2.3.1.174), encoded by k141_2028_1 or k141_852_2.
- 4-Carboxymuconolactone + H+ → 5-Oxo-4,5-dihydrofuran-2-acetate + CO2 in the cytosol. 4 carboxymuconolactone decarboxylase (EC 4.1.1.44), encoded by k141_2606_113.
Subsystem: Benzoate degradation

- 4-Aminobutanal + H2O + NADP+ ⇌ 4-Aminobutanoate + 2 H+ + NADPH in the cytosol. 4-Aminobutyraldehyde:NAD+ oxidoreductase (EC 1.2.1.3), encoded by k141_481_2 or k141_950_4.
Subsystem: Urea cycle and metabolism of amino groups

- 4-Hydroxy-benzyl alcohol + NAD+ ⇌ 4-Hydroxybenzaldehyde + H+ + NADH in the cytosol. 4 hydroxy benzyl alcohol dehydrogenase, no gene assigned.
Subsystem: Cofactor and Prosthetic Group Biosynthesis, Thiamine Metabolism

- 6 Aminopenicillanic acid [extracellular space] ⇌ 6 Aminopenicillanic acid [periplasm]. 6 aminopenicillanic acid transport via outer membrane porin, encoded by k141_1872_2 or k141_2199_1.
- Penicillin G C16H18N2O4S [extracellular space] ⇌ Penicillin G C16H18N2O4S [periplasm]. Penicillin transport via outer membrane porin, encoded by k141_1872_2 or k141_2199_1.
Subsystem: penicillin breakdown

- Acetoacetyl-CoA + H+ + NADPH ⇌ (R)-3-Hydroxybutyryl-CoA + NADP+ in the cytosol. Acetoacetyl CoA reductase (EC 1.1.1.36), encoded by k141_1754_59.
Subsystem: PHB byosynthesis

- N-Acetyl-D-glucosamine 6-phosphate ⇌ N-Acetyl-D-glucosamine 1-phosphate in the cytosol. Phosphoacetylglucosamine mutase (EC 5.4.2.3), encoded by k141_465_1.
Subsystem: Aminosugars metabolism

- FMN C17H19N4O9P + H2O → Phosphate + Riboflavin C17H20N4O6 in the cytosol. Acid phosphatase (FMN) (EC 3.1.3.102, 3.1.3.2), encoded by k141_1687_63 or k141_1754_57 or k141_286_3 or k141_3114_2.
- GTP + 3 H2O → 2 5 Diamino 6 hydroxy 4 5 phosphoribosylamino pyrimidine + Formate + 2 H+ + Diphosphate in the cytosol. GTP cyclohydrolase II, encoded by k141_2606_144.
Subsystem: Riboflavin metabolism

- R Acetoin + CoA + NAD+ → Acetaldehyde + Acetyl-CoA + H+ + NADH in the cytosol. Acetoin dehydrogenase, encoded by k141_2448_2 or k141_2606_171.
Subsystem: Alternate Carbon, Butanediol Metabolism

- Adenosyl cobinamide + H2O ⇌ Adenosyl-cobyric acid + 1-Aminopropan-2-ol in the cytosol. MNXR85327 (EC 3.5.1.90), no gene assigned.
Subsystem: Vitamins & Cofactor Biosynthesis

- O Acetyl L homoserine + Hydrogen sulfide → Acetate + L-Homocysteine + H+ in the cytosol. O-aceytlhomoserine thiol lyase, encoded by k141_2606_125.
Subsystem: Amino acid metabolism: Cysteine and Methionine metabolism

- 5-amino-1-(5-phospho-D-ribosyl)imidazole + CO2 ⇌ 5-amino-1-(5-phospho-D-ribosyl)imidazole-4-carboxylate + H+ in the cytosol. Phosphoribosylaminoimidazole carboxylase (EC 4.1.1.21), encoded by k141_896_21 or k141_896_22 or (k141_896_21 and k141_896_22).
Subsystem: IMP Biosynthesis

- H+ + NADH + Propanal ⇌ NAD+ + 1-Propanol in the cytosol. Alcohol dehydrogenase Propanal (EC 1.1.1.1, 1.1.1.2, 1.1.1.202, 1.1.1.21, 1.1.1.51), encoded by k141_1141_2 or k141_2345_2 or k141_2837_24.
- CoA + NAD+ + Propanal → H+ + NADH + Propanoyl-CoA in the cytosol. Methylmalonate-semialdehyde dehydrogenase (propanol) (EC 1.2.1.87), encoded by k141_1211_1.
Subsystem: 1 2 Propanediol Catabolism

- H2O + Indole 3 acetaldehyde + NAD+ → 2 H+ + Indole 3 acetate + NADH in the cytosol. Aldehyde dehydrogenase (indole-3-acetaldehyde, NAD) (EC 1.2.1.3), encoded by k141_481_2 or k141_834_1 or k141_950_4.
- 2-Oxoglutarate + L-Tryptophan ⇌ L-Glutamate + Indolepyruvate in the cytosol. Tryptophan transaminase (EC 2.6.1.27), encoded by k141_1485_1 or k141_1634_2 or k141_1750_30 or k141_285_69 or k141_3190_1.
Subsystem: Tryptophan metabolism

- 2-Demethylmenaquinone 8 + S-Adenosyl-L-methionine + H+ → S-Adenosyl-L-homocysteine + Menaquinol 8 in the cytosol. S-adenosylmethione:2-demthylmenaquinone methyltransferase (menaquinone 8), encoded by k141_1046_2.
Subsystem: Ubiquinone Biosynthesis

- ATP + H+ + Pantetheine 4'-phosphate → Dephospho-CoA + Diphosphate in the cytosol. ATP:pantetheine-4'-phosphate adenylyltransferase (EC 2.7.7.3), encoded by k141_1684_3.
Subsystem: Cofactor and Prosthetic Group Biosynthesis, Pantothenate and CoA Biosynthesis

- L-Arginine + H2O → Ornithine + Urea in the cytosol. Arginase (EC 3.5.3.1), encoded by k141_285_45.
Subsystem: Urea cycle/amino group metabolism

- L-Arginine [extracellular space] + Ornithine [cytosol] ⇌ L-Arginine [cytosol] + Ornithine [extracellular space]. Arginine/ornithine antiporter, encoded by k141_1066_1.
Subsystem: ARG transport

- L-Aspartate 4-semialdehyde + H2O + NADP+ → L-Aspartate + 2 H+ + NADPH in the cytosol. L aspartate semialdehyde dehydrogenase  NADP, encoded by k141_1103_2.
Subsystem: Alternate Carbon and Nitrogen source, Ectoine Metabolism

- 3-Ureidoisobutyrate + H2O + 2 H+ → L-3-Amino-isobutanoate + CO2 + Ammonium in the cytosol. Beta ureidopropionase, no gene assigned.
Subsystem: Alternate Carbon and Nitrogen source, Nucleotide Metabolism

- 2 Hydrogen peroxide → 2 H2O + O2 in the cytosol. Catalase (EC 1.11.1.21, 1.11.1.6), encoded by k141_1163_23 or k141_1687_180 or k141_1759_1 or k141_719_4.
- 2 H+ + 2 Superoxide anion → Hydrogen peroxide + O2 in the cytosol. Superoxide dismutase (EC 1.15.1.1), encoded by k141_2736_95 or k141_548_2.
Subsystem: ROS Detoxification

- CDP-Diacylglycerol Hp specific + H2O → CMP + 2 H+ + Phosphatidic acid Hp specific in the cytosol. CDAPPA HP (EC 3.6.1.26), encoded by k141_2774_2.
- CTP + H+ + Phosphatidic acid Hp specific ⇌ CDP-Diacylglycerol Hp specific + Diphosphate in the cytosol. DASYN HP (EC 2.7.7.41), encoded by k141_1379_6.
Subsystem: Glycerolipid Synthesis

- Choline + FAD → Betaine aldehyde + FADH2 in the cytosol. Choline dehydrogenase  FAD dependent (EC 1.1.99.1), encoded by k141_2837_24.
Subsystem: Other function

- Carbon monoxide + 2 Oxidized ferredoxin + H2O ⇌ CO2 + 2 Reduced ferredoxin + 2 H+ in the cytosol. MNXR26399, encoded by k141_2522_1.
Subsystem: Carbon metabolism

- Hydrogen cyanide + Thiosulfate → H+ + Sulfite + Thiocyanate in the cytosol. Cyanide sulfurtransferase (EC 2.8.1.1), encoded by k141_1187_1 or k141_139_2 or k141_3028_5.
Subsystem: Sulfite metabolism

- 2 Ferricytochrome c C42H52FeN8O6S2 [cytosol] + Reduced pyrroloquinoline-quinone [periplasm] → 2 Ferrocytochrome c C42H53FeN8O6S2 [cytosol] + Pyrroloquinoline-quinone [periplasm]. Cytochrome c reductase  pqq dependent, no gene assigned.
- Phenylethyl alcohol + Pyrroloquinoline-quinone + H+ → Phenylacetaldehyde + Reduced pyrroloquinoline-quinone in the periplasm. PhenylethylalcoholPQQ oxidoreductase, encoded by k141_860_2.
Subsystem: Aromatic Compounds Degradation, Phenylacetyl CoA Catabolom

- 2,5-diketo-D-gluconate + H+ + NADPH → 2-Dehydro-D-gluconate + NADP+ in the cytosol. 2 5 diketo D gluconate reductase, encoded by k141_621_1.
Subsystem: Alternate Carbon, Ascorbate and Aldarate Metabolism

- 2,3-diketo-5-methylthio-1-phosphopentane + H2O → 1,2-Dihydroxy-5-(methylthio)pent-1-en-3-one + Phosphate in the cytosol. Enolase-phosphatase E1 (EC 3.1.3.77), no gene assigned.
Subsystem: Methionine Salvage

- Formate + NAD+ → CO2 + NADH in the cytosol. Formate dehydrogenase (EC 1.2.1.2), encoded by k141_3022_1 or (k141_1246_1 and k141_1246_2 and k141_1745_1 and k141_2601_1).
Subsystem: Methane metabolism

- Formate + NADP+ → CO2 + NADPH in the cytosol. FORMATE-DEHYDROGENASE-NADP+-RXN, encoded by k141_1983_1 or k141_822_1.
- H+ + NADPH + Succinyl-CoA ⇌ CoA + NADP+ + Succinic semialdehyde in the cytosol. Succinyl-coA reductase (NADPH) (EC 1.2.1.76), encoded by k141_1103_2 or k141_1211_1.
Subsystem: Oxidoreduction of electron transfer metabolites

- 2 Reduced ferredoxin + H+ + NADP+ ⇌ 2 Oxidized ferredoxin + NADPH in the cytosol. Ferredoxin---NADP+ reductase (EC 1.18.1.2), encoded by k141_2448_4.
Subsystem: Photosynthesis

- Farnesyl diphosphate + Isopentenyl diphosphate → Geranylgeranyl diphosphate + Diphosphate in the cytosol. Farnesyltranstransferase (EC 2.5.1.29), encoded by k141_1758_15 or k141_258_3 or k141_2917_234.
Subsystem: Cholesterol metabolism

- Glutaryl-CoA mitochondria ⇌ Crotonoyl-CoA + CO2 + H+ in the cytosol. GCDH, no gene assigned.
Subsystem: Lysine degradation

- 5 L Glutamyl L alanine → 5-Oxoproline + L-Alanine in the cytosol. GGLUCT2, no gene assigned.
- ATP + (R)-3-Hydroxybutanoate + 2 L-Lysine + 2 NADP+ + 3.5 O2 + Octanoyl-CoA (n-C8:0CoA) + Salicylate + L-Serine → ADP + Carboxymycobactin T (R=8 carbon, final carbon is carboxyl group) + CO2 + CoA + 5 H2O + 2 H+ + 2 NADPH + Phosphate in the cytosol. MCBTS3, encoded by k141_358_1.
Subsystem: Membrane Metabolism

- D-Glucarate [extracellular space] + H+ [extracellular space] → D-Glucarate [cytosol] + H+ [cytosol]. D-glucarate transport via proton symport, reversible, encoded by k141_1124_1.
- 4-Aminobutanoate [cytosol] + L-Glutamate [extracellular space] ⇌ 4-Aminobutanoate [extracellular space] + L-Glutamate [cytosol]. 4-aminobutyrate/glutamate antiport, encoded by k141_2589_1.
Subsystem: Putative Transporters

- Beta-1,3/1,4-glucan (Barley, n=4, Glc beta1->3,4 Glc) + 3 H2O → 4 D-Glucose in the cytosol. Glucan hydrolysis by beta-1,4- and beta-1,3 glucosidase, encoded by k141_2917_94 or k141_388_72.
- Beta-1,3/1,4-glucan (Barley, n=6, Glc beta1->3,4 Glc) + 5 H2O → 6 D-Glucose in the cytosol. Glucan hydrolysis by beta-1,4- and beta-1,3 glucosidase, encoded by k141_2917_94 or k141_388_72.
Subsystem: Glucan Metabolism

- Glyoxylate + H+ + NADH + Ammonium → Glycine + H2O + NAD+ in the cytosol. Gylcine dehydrogenase (deamidating), encoded by k141_1245_4.
Subsystem: Photorespiration/Glyoxylate Degredation

- (R)-S-Lactoylglutathione ⇌ Reduced glutathione + Methylglyoxal in the cytosol. Glyoxalase I; Ni-dependent (EC 4.4.1.5), encoded by k141_885_3.
Subsystem: Calvin cycle/Pentose phosphate pathway

- All trans Hexaprenyl diphosphate + Isopentenyl diphosphate → All-trans-Heptaprenyl diphosphate + Diphosphate in the cytosol. Trans-hexaprenyltranstransferase (EC 2.5.1.-), encoded by k141_258_3.
Subsystem: Teichoic acid biosynthesis

- 4-Hydroxy-2-oxohexanoic acid → Propanal + Pyruvate in the cytosol. 4-hydroxy-2-oxopentanoate aldolase(p-xylene) (EC 4.1.2.n4, 4.1.3.39, 4.1.3.43), encoded by k141_2915_1.
Subsystem: Aromatic Compounds Degradation, Toluene Pathway

- Hydrogen [extracellular space] + 2 H+ [cytosol] + Menaquinone 6 [cytosol] → 2 H+ [extracellular space] + Menaquinol 6 [cytosol]. HYDA1, encoded by k141_233_2 and k141_2495_3.
- 3 H+ [cytosol] + Menaquinone 6 [cytosol] + NADPH [cytosol] → 2 H+ [extracellular space] + Menaquinol 6 [cytosol] + NADP+ [cytosol]. NDH 1, encoded by k141_2736_117 and k141_2736_118 and k141_2736_119 and k141_2736_120 and k141_2736_124 and k141_2736_126.
Subsystem: Respiratory chain

- Isocitrate + NAD+ ⇌ 2-Oxoglutarate + CO2 + NADH in the cytosol. Isocitrate dehydrogenase (NAD) (EC 1.1.1.286, 1.1.1.41), encoded by k141_1563_31 or k141_2656_1.
Subsystem: Citrate cycle (TCA cycle)

- Acetyl-CoA + 20 H+ + 7 Malonyl CoA + 14 NADPH → 7 CO2 + 8 CoA + 6 H2O + Hexadecanoate (n-C16:0) + 14 NADP+ in the cytosol. B-ketoacyl synthetase (palmitate, n-C16:0) (EC 2.3.1.41, 2.3.1.85), encoded by (k141_216_18 and k141_383_10) or (k141_1379_84 and k141_2369_1 and k141_383_10 and k141_646_2) or (k141_1379_84 and k141_1687_166 and k141_2116_2 and k141_216_18 and k141_383_10 and k141_646_2).
Subsystem: Fatty acid elongation

- H2O + Laminaribiose → 2 D-Glucose in the cytosol. Laminaribiase, encoded by k141_2917_94 or k141_388_72.
Subsystem: Laminarine Metabolism

- 2-C-methyl-D-erythritol 4-phosphate + CTP + H+ → 4-(cytidine 5'-diphospho)-2-C-methyl-D-erythritol + Diphosphate in the cytosol. 2-C-methyl-D-erythritol 4-phosphate cytidylyltransferase, encoded by k141_1379_20 or k141_2451_1.
Subsystem: Cofactor and Prosthetic Group Biosynthesis, Terpenoid backbone biosynthesis

- CoA + Malonate semialdehyde + NAD+ → Acetyl-CoA + CO2 + NADH in the cytosol. Methylmalonate-semialdehyde dehydrogenase (malonic semialdehyde) (EC 1.2.1.18, 1.2.1.27), encoded by k141_1211_1.
Subsystem: Inositol Metabolism

- 2 H+ + 5,10-Methylenetetrahydrofolate + NADPH → 5-Methyltetrahydrofolate + NADP+ in the cytosol. 5, 10 methylenetetrahydrofolate reductase NADPH (EC 1.5.1.20), encoded by k141_2477_144 or k141_2477_145.
Subsystem: Cofactor biosynthesis: Folate biosynthesis

- Reduced ferredoxin + 2 H+ + Nitrate → Oxidized ferredoxin + H2O + Nitrite in the cytosol. NAR_syn_2, encoded by k141_1983_1.
- Nitrate + Reduced thioredoxin → H2O + Nitrite + Oxidized thioredoxin in the cytosol. NTRARz, encoded by k141_2917_230.
Subsystem: Nitrite metabolism

- L-Carnosine + H2O → Beta-Alanine + L-Histidine in the cytosol. Nalpha-(beta-alanyl)-L-histidine hydrolase IR, encoded by k141_1245_8 or k141_1992_3 or k141_2606_20.
Subsystem: beta-Alanine metabolism

- H+ + Ammonia ⇌ Ammonium in the cytosol. Ammomnium proton dissociation, spontaneous (no gene).
Subsystem: Other

- Nitrate [extracellular space] ⇌ Nitrate [cytosol]. Nitrate transport, extracellular, encoded by k141_1562_1.
Subsystem: NO3 transport

- ATP + H2O → ADP + H+ + Phosphate in the cytosol. Nucleoside-triphosphatase (ATP) (EC 3.6.1.15, 3.6.1.3, 3.6.1.5, 3.6.1.8, 3.6.3.1, 3.6.3.10, 3.6.3.11, 3.6.3.12, 3.6.3.14, 3.6.3.15, 3.6.3.16, 3.6.3.17, 3.6.3.18, 3.6.3.19, 3.6.3.2, 3.6.3.20, 3.6.3.21, 3.6.3.22, 3.6.3.23, 3.6.3.24, 3.6.3.25, 3.6.3.26, 3.6.3.27, 3.6.3.28, 3.6.3.29, 3.6.3.3, 3.6.3.30, 3.6.3.31, 3.6.3.32, 3.6.3.33, 3.6.3.34, 3.6.3.35, 3.6.3.36, 3.6.3.37, 3.6.3.38, 3.6.3.39, 3.6.3.4, 3.6.3.40, 3.6.3.41, 3.6.3.42, 3.6.3.43, 3.6.3.44, 3.6.3.46, 3.6.3.47, 3.6.3.48, 3.6.3.49, 3.6.3.5, 3.6.3.50, 3.6.3.51, 3.6.3.52, 3.6.3.53, 3.6.3.54, 3.6.3.6, 3.6.3.7, 3.6.3.8, 3.6.3.9, 3.6.4.1, 3.6.4.10, 3.6.4.11, 3.6.4.12, 3.6.4.13, 3.6.4.2, 3.6.4.3, 3.6.4.4, 3.6.4.5, 3.6.4.6, 3.6.4.7, 3.6.4.8, 3.6.4.9), encoded by k141_1750_209 or k141_593_2.
- ATP + H2O → ADP + H+ + Phosphate in the cytosol. ATP maintenance requirement (EC 3.6.1.15, 3.6.1.3, 3.6.1.5), no gene assigned.
Subsystem: Biomass and maintenance functions

- 2-Oxoglutarate + Pyridoxamine 5'-phosphate → D-Glutamate + Pyridoxal 5'-phosphate in the cytosol. P52O, no gene assigned.
- H+ + NADPH + Pyridoxal → NADP+ + Pyridoxine in the cytosol. Pyridoxine:NADP+ 4-oxidoreductase (EC 1.1.1.65), encoded by k141_3100_2.
Subsystem: Vitamin B6 metabolism

- Dihydrosirohydrochlorin + NADP+ → H+ + NADPH + Sirohydrochlorin in the cytosol. PC2DHG, encoded by k141_510_1.
Subsystem: Porphyrin and chlorophyll metabolism

- H+ + Lipoamide + Pyruvate → S-Acetyldihydrolipoamide + CO2 in the cytosol. Pyruvate dehydrogenase (lipoamide) (EC 1.2.4.1), encoded by k141_768_2 or (k141_279_1 and k141_768_2) or (k141_2606_171 and k141_279_1 and k141_768_2).
- S-Acetyldihydrolipoamide + CoA ⇌ Acetyl-CoA + Dihydrolipoamide in the cytosol. Pyruvate dehydrogenase (dihydrolipoamide) reversible (EC 2.3.1.12, 2.3.1.168), encoded by k141_2659_2 or k141_279_1 or k141_556_2.
Subsystem: Gluconeogenesis

- Bicarbonate + Phosphoenolpyruvate → Oxaloacetate + Phosphate in the cytosol. Phosphoenolpyruvate carboxylase, encoded by k141_1893_2.
Subsystem: Pyruvate metabolism/TCA Reactions

- O2 + L-Phenylalanine + Tetrahydromonapterin → Dihydromonapterin + H2O + L-Tyrosine in the cytosol. L Phenylalanine tetrahydrobiopterinoxygen oxidoreductase  Tetrahydromonapterin, no gene assigned.
Subsystem: Aromatic Compounds Degradation, Homogentisate pathway

- H2O + NAD+ + Phosphonate ⇌ 3 H+ + NADH + Phosphate in the cytosol. PHNO, encoded by k141_3066_1.
Subsystem: Phosphonate and phosphate metabolism

- 47 GDP + Polyphosphate 50 → 47 GTP + Inorganic triphosphate in the cytosol. Polyphosphate utilization  GDP dependent, encoded by k141_3002_1.
- 47 ATP + Inorganic triphosphate ⇌ 47 ADP + Polyphosphate 50 in the cytosol. Polyphosphate kinase  PolyP synthesis, encoded by k141_3002_1.
Subsystem: Inorganic polyphosphates metabolism

- D-4'-Phosphopantothenate + ATP + L-Cysteine → N-((R)-4-Phosphopantothenoyl)-L-cysteine + AMP + H+ + Diphosphate in the cytosol. 4'-Phosphopantothenate:L-cysteine ligase (EC 6.3.2.5), encoded by k141_2736_52.
Subsystem: CoA Biosynthesis

- Alpha-D-Ribose 5-phosphate + Uracil → H2O + Pseudouridine 5 phosphate in the cytosol. Pseudouridylate synthase, encoded by k141_1963_16 or k141_2846_3.
Subsystem: Translation

- Isochorismate → Pyruvate + Salicylate in the cytosol. Salicylate synthase (EC 4.2.99.21), encoded by k141_1536_2.
Subsystem: siderophore biosynthesis

- 2 H+ + 2 Superoxide anion → Hydrogen peroxide + O2 in the periplasm. Superoxide dismutase (EC 1.15.1.1), no gene assigned.
Subsystem: superoxide radicals degradation

- D-Fructose 6-phosphate + UDPglucose → H+ + Sucrose 6-phosphate + UDP in the cytosol. Sucrose phosphate synthase (EC 2.4.1.14), encoded by k141_2917_202.
Subsystem: Glycogen and sucrose metabolism

- Fumarate [extracellular space] + Succinate [cytosol] ⇌ Fumarate [cytosol] + Succinate [extracellular space]. Succinate:fumarate antiporter, encoded by k141_2922_1.
Subsystem: FUM transport

- 6 Reduced ferredoxin + 8 H+ + Sulfite → 6 Oxidized ferredoxin + 3 H2O + Hydrogen sulfide in the cytosol. Ferredoxin-sulfite reductase (EC 1.8.7.1), encoded by k141_1972_4.
Subsystem: Sulfur Cysteine and methionine metabolism

- L-Cysteine + 1-deoxy-D-xylulose + Oxidized ferredoxin + L-Tyrosine → 4-Hydroxy-benzyl alcohol + 4-Methyl-5-(2-hydroxyethyl)-thiazole + CO2 + Reduced ferredoxin + H2O + 2 H+ + Ammonium + Pyruvate in the cytosol. Thiazole synthesis from xylulose, encoded by k141_2215_1.
- ATP + Thiamin → AMP + H+ + Thiamine diphosphate in the cytosol. Thiamine diphosphokinase (EC 2.7.6.2), no gene assigned.
Subsystem: Thiamine metabolism

- H2O + UDP-N-acetyl-D-glucosamine ⇌ N-Acetyl-D-mannosamine + H+ + UDP in the cytosol. UDP-N-acetyl-D-glucosamine 2-epimerase (Hydrolysis) (EC 3.2.1.183, 5.1.3.14, 5.1.3.7), encoded by k141_1687_98 or k141_1963_51 or k141_2246_2.
- UDP-N-acetyl-D-glucosamine ⇌ UDP-N-acetyl-D-galactosamine in the cytosol. UDP-N-acetylglucosamine 4-epimerase (EC 5.1.3.2, 5.1.3.7), encoded by k141_1963_51 or k141_3141_2.
Subsystem: Aminosugar metabolism

- Undecaprenyl-diphospho-N-acetylmuramoyl-L-alanyl-gamma-D-glutamyl-L-lysyl-D-alanyl-D-alanine + UDP-N-acetyl-D-glucosamine → H+ + Undecaprenyl-diphospho-N-acetylmuramoyl-(N-acetylglucosamine)-L-alanyl-gamma-D-glutamyl-L-lysyl-D-alanyl-D-alanine + UDP in the cytosol. UDP-N-acetylglucosamine-N-acetylmuramyl-(pentapeptide)pyrophosphoryl-undecaprenol N-acetylglucosamine transferase (EC 2.4.1.227), encoded by k141_1687_40 or k141_769_2.
Subsystem: Peptidoglycan Metabolism